Exchange and demand reactions in Simkania negevensis Z
Subsystem of KBase model GCF_000237205.1, a genome-scale metabolic model of Simkania negevensis Z. It holds 78 reactions.

Boundary reactions, extracellular space, leaves the system: Arsenate; Gly-Gln; CO2; L-Arginine; Gly-Tyr; Gly-Phe; Galactose; Ornithine; Glycerol-3-phosphate; ala-L-asp-L; Gly-Cys; BET; L-Lysine; ala-L-glu-L; Gly-Leu; Salicin; L-Isoleucine; Sorbitol; Dulcose; D-Mannose; Hg2+; gly-glu-L; D-Mannitol; Sucrose; met-L-ala-L; Maltose; 2-Oxoglutarate; gly-asn-L; L-Tyrosine; Ala-His; Ursin; Xylose; Gly-Met; L-Leucine; Cys-Gly; Spermidine; ala-L-Thr-L; L-Malate; L-Valine; Ala-Gln; Cd2+; Arsenite; gly-pro-L; L-alanylglycine; Ala-Leu; Glycerol; BIOT; L-Glutamate; GLUM; PPi; L-Arabinose; Pb; Cadaverine; N-Acetyl-D-glucosamine; Putrescine; L-Proline; gly-asp-L; TRHL; D-Fructose.
Boundary reactions, extracellular space, both ways: Co2+; Zn2+; Mg; Mn2+; Cl-; fe3; D-Glucose; NH3; Na+; Phosphate; Ca2+; K+; O2; H+; H2O; Cu2+; Sulfate.
Boundary reactions, cytosol, leaves the system: glycogen(n-1); Biomass.